# Biosynthesis of amino acids - Pseudomonas azotoformans
KEGG pathway pazo01230
Organism: Pseudomonas azotoformans (Prokaryotes > Bacteria > other Gammaproteobacteria > Pseudomonas)
Projected from a reference pathway through KEGG orthologs, so not all of it need apply to this organism.
Class: Pathway map

## Valine/isoleucine biosynthesis, pyruvate => valine / 2-oxobutanoate => isoleucine (module M00019, complete in this genome)
Step 1: Pyruvate => (S)-2-Acetolactate. (S)-2-Acetolactate + CO2 <=> 2 Pyruvate (R00226, EC 2.2.1.6). Catalysed by acetolactate synthase I/II/III large subunit: AYR47_02005, AYR47_14775; acetolactate synthase I/III small subunit: ilvH (AYR47_02000).
Step 2: (S)-2-Acetolactate <=> 3-Hydroxy-3-methyl-2-oxobutanoic acid (R05071, EC 1.1.1.86). Catalysed by ketol-acid reductoisomerase: AYR47_01995.
Step 3: 3-Hydroxy-3-methyl-2-oxobutanoic acid => (R)-2,3-Dihydroxy-3-methylbutanoate. (R)-2,3-Dihydroxy-3-methylbutanoate + NADP+ <=> 3-Hydroxy-3-methyl-2-oxobutanoic acid + NADPH + H+ (R04440, EC 1.1.1.86). Catalysed by ketol-acid reductoisomerase: AYR47_01995.
- Alternative to steps 2-3: (S)-2-Acetolactate => (R)-2,3-Dihydroxy-3-methylbutanoate. (R)-2,3-Dihydroxy-3-methylbutanoate + NADP+ <=> (S)-2-Acetolactate + NADPH + H+ (R04439, EC 1.1.1.86). Catalysed by ketol-acid reductoisomerase: AYR47_01995.
Step 4: (R)-2,3-Dihydroxy-3-methylbutanoate => 3-Methyl-2-oxobutanoic acid. (R)-2,3-Dihydroxy-3-methylbutanoate <=> 3-Methyl-2-oxobutanoic acid + H2O (R04441, EC 4.2.1.9). Catalysed by dihydroxy-acid dehydratase: AYR47_05150.
Step 5: 3-Methyl-2-oxobutanoic acid <=> L-Valine. L-Valine + 2-Oxoglutarate <=> 3-Methyl-2-oxobutanoic acid + L-Glutamate (R01214, EC 2.6.1.42). Catalysed by branched-chain amino acid aminotransferase: AYR47_17575.
Step 6: New starting compound: 2-Oxobutanoate => (S)-2-Aceto-2-hydroxybutanoate. Pyruvate + 2-Oxobutanoate <=> (S)-2-Aceto-2-hydroxybutanoate + CO2 (R08648, EC 2.2.1.6). Catalysed by acetolactate synthase I/II/III large subunit: AYR47_02005, AYR47_14775; acetolactate synthase I/III small subunit: ilvH.
Step 7: (S)-2-Aceto-2-hydroxybutanoate <=> (R)-3-Hydroxy-3-methyl-2-oxopentanoate (R05069, EC 1.1.1.86). Catalysed by ketol-acid reductoisomerase: AYR47_01995.
Step 8: (R)-3-Hydroxy-3-methyl-2-oxopentanoate => (R)-2,3-Dihydroxy-3-methylpentanoate. (R)-2,3-Dihydroxy-3-methylpentanoate + NADP+ <=> (R)-3-Hydroxy-3-methyl-2-oxopentanoate + NADPH + H+ (R05068, EC 1.1.1.86). Catalysed by ketol-acid reductoisomerase: AYR47_01995.
Step 9: (R)-2,3-Dihydroxy-3-methylpentanoate => (S)-3-Methyl-2-oxopentanoic acid. (R)-2,3-Dihydroxy-3-methylpentanoate <=> (S)-3-Methyl-2-oxopentanoic acid + H2O (R05070, EC 4.2.1.9). Catalysed by dihydroxy-acid dehydratase: AYR47_05150.
Step 10: (S)-3-Methyl-2-oxopentanoic acid <=> L-Isoleucine. L-Isoleucine + 2-Oxoglutarate <=> (S)-3-Methyl-2-oxopentanoic acid + L-Glutamate (R02199, EC 2.6.1.42). Catalysed by branched-chain amino acid aminotransferase: AYR47_17575.

## Shikimate pathway, phosphoenolpyruvate + erythrose-4P => chorismate (module M00022, complete in this genome)
Step 1: Phosphoenolpyruvate + D-Erythrose 4-phosphate => 2-Dehydro-3-deoxy-D-arabino-heptonate 7-phosphate. Phosphoenolpyruvate + D-Erythrose 4-phosphate + H2O <=> 2-Dehydro-3-deoxy-D-arabino-heptonate 7-phosphate + Orthophosphate (R01826, EC 2.5.1.54). Catalysed by 3-deoxy-7-phosphoheptulonate synthase: AYR47_15700, AYR47_15795, AYR47_18045.
Step 2: 2-Dehydro-3-deoxy-D-arabino-heptonate 7-phosphate => 3-Dehydroquinate. 2-Dehydro-3-deoxy-D-arabino-heptonate 7-phosphate <=> 3-Dehydroquinate + Orthophosphate (R03083, EC 4.2.3.4). Catalysed by 3-dehydroquinate synthase: AYR47_09240.
Step 3: 3-Dehydroquinate => 3-Dehydroshikimate. 3-Dehydroquinate <=> 3-Dehydroshikimate + H2O (R03084, EC 4.2.1.10). Catalysed by 3-dehydroquinate dehydratase II: AYR47_02885, AYR47_10280, AYR47_28030.
Step 4: 3-Dehydroshikimate => Shikimate. Shikimate + NADP+ <=> 3-Dehydroshikimate + NADPH + H+ (R02413, EC 1.1.1.25). Catalysed by shikimate dehydrogenase: aroE (AYR47_07190), AYR47_17365.
Step 5: Shikimate => Shikimate 3-phosphate. ATP + Shikimate <=> ADP + Shikimate 3-phosphate (R02412, EC 2.7.1.71). Catalysed by shikimate kinase: AYR47_09235.
Step 6: Shikimate 3-phosphate => 5-O-(1-Carboxyvinyl)-3-phosphoshikimate. Phosphoenolpyruvate + Shikimate 3-phosphate <=> Orthophosphate + 5-O-(1-Carboxyvinyl)-3-phosphoshikimate (R03460, EC 2.5.1.19). Catalysed by 3-phosphoshikimate 1-carboxyvinyltransferase: AYR47_21210; cyclohexadieny/prephenate dehydrogenase / 3-phosphoshikimate 1-carboxyvinyltransferase: AYR47_15385.
Step 7: 5-O-(1-Carboxyvinyl)-3-phosphoshikimate => Chorismate. 5-O-(1-Carboxyvinyl)-3-phosphoshikimate <=> Chorismate + Orthophosphate (R01714, EC 4.2.3.5). Catalysed by chorismate synthase: AYR47_28395.

## Histidine biosynthesis, PRPP => histidine (module M00026, complete in this genome)
Step 1: 5-Phospho-alpha-D-ribose 1-diphosphate => 1-(5-Phospho-D-ribosyl)-ATP. 1-(5-Phospho-D-ribosyl)-ATP + Diphosphate <=> ATP + 5-Phospho-alpha-D-ribose 1-diphosphate (R01071, EC 2.4.2.17). Catalysed by ATP phosphoribosyltransferase: hisG (AYR47_11785); ATP phosphoribosyltransferase regulatory subunit: hisZ (AYR47_09810).
Step 2: 1-(5-Phospho-D-ribosyl)-ATP => Phosphoribosyl-AMP. 1-(5-Phospho-D-ribosyl)-ATP + H2O <=> Phosphoribosyl-AMP + Diphosphate (R04035, EC 3.6.1.31). Catalysed by phosphoribosyl-ATP pyrophosphohydrolase: AYR47_09070.
Step 3: Phosphoribosyl-AMP => 5-(5-Phospho-D-ribosylaminoformimino)-1-(5-phosphoribosyl)-imidazole-4-carboxamide. Phosphoribosyl-AMP + H2O <=> 5-(5-Phospho-D-ribosylaminoformimino)-1-(5-phosphoribosyl)-imidazole-4-carboxamide (R04037, EC 3.5.4.19). Catalysed by phosphoribosyl-AMP cyclohydrolase: AYR47_06635, hisI (AYR47_09075).
Step 4: 5-(5-Phospho-D-ribosylaminoformimino)-1-(5-phosphoribosyl)-imidazole-4-carboxamide <=> N-(5'-Phospho-D-1'-ribulosylformimino)-5-amino-1-(5''-phospho-D-ribosyl)-4-imidazolecarboxamide (R04640, EC 5.3.1.16). Catalysed by phosphoribosylformimino-5-aminoimidazole carboxamide ribotide isomerase: AYR47_08785.
Step 5: N-(5'-Phospho-D-1'-ribulosylformimino)-5-amino-1-(5''-phospho-D-ribosyl)-4-imidazolecarboxamide => D-erythro-1-(Imidazol-4-yl)glycerol 3-phosphate. N-(5'-Phospho-D-1'-ribulosylformimino)-5-amino-1-(5''-phospho-D-ribosyl)-4-imidazolecarboxamide + L-Glutamine <=> D-erythro-1-(Imidazol-4-yl)glycerol 3-phosphate + 1-(5'-Phosphoribosyl)-5-amino-4-imidazolecarboxamide + L-Glutamate (R04558, EC 4.3.2.10). Catalysed by imidazole glycerol-phosphate synthase subunit HisF: AYR47_08790; imidazole glycerol-phosphate synthase subunit HisH: hisH (AYR47_08775).
Step 6: D-erythro-1-(Imidazol-4-yl)glycerol 3-phosphate => 3-(Imidazol-4-yl)-2-oxopropyl phosphate. D-erythro-1-(Imidazol-4-yl)glycerol 3-phosphate <=> 3-(Imidazol-4-yl)-2-oxopropyl phosphate + H2O (R03457, EC 4.2.1.19). Catalysed by imidazoleglycerol-phosphate dehydratase: AYR47_08770.
Step 7: 3-(Imidazol-4-yl)-2-oxopropyl phosphate => L-Histidinol phosphate. L-Histidinol phosphate + 2-Oxoglutarate <=> 3-(Imidazol-4-yl)-2-oxopropyl phosphate + L-Glutamate (R03243, EC 2.6.1.9). Catalysed by histidinol-phosphate aminotransferase: AYR47_01530, AYR47_11795, AYR47_15380.
Step 8: L-Histidinol phosphate => L-Histidinol. Reaction R03013. No gene is listed for this step.
Step 9: L-Histidinol => L-Histidinal. L-Histidinol + NAD+ <=> L-Histidinal + NADH + H+ (R03012, EC 1.1.1.23). Catalysed by histidinol dehydrogenase: AYR47_11790.
Step 10: L-Histidinal => L-Histidine. L-Histidinal + H2O + NAD+ <=> L-Histidine + NADH + H+ (R01163, EC 1.1.1.23). Catalysed by histidinol dehydrogenase: AYR47_11790.

## Tryptophan biosynthesis, chorismate => tryptophan (module M00023, complete in this genome)
Step 1: Chorismate => Anthranilate. Chorismate + Ammonia <=> Anthranilate + Pyruvate + H2O (R00985, EC 4.1.3.27). Catalysed by anthranilate synthase component I: AYR47_03985; anthranilate synthase component II: AYR47_03980. Alternatively: Chorismate + L-Glutamine <=> Anthranilate + Pyruvate + L-Glutamate (R00986, EC 4.1.3.27). Catalysed by anthranilate synthase component I: AYR47_03985; anthranilate synthase component II: AYR47_03980.
Step 2: Anthranilate => N-(5-Phospho-D-ribosyl)anthranilate. N-(5-Phospho-D-ribosyl)anthranilate + Diphosphate <=> Anthranilate + 5-Phospho-alpha-D-ribose 1-diphosphate (R01073, EC 2.4.2.18). Catalysed by anthranilate phosphoribosyltransferase: trpD (AYR47_03975).
Step 3: N-(5-Phospho-D-ribosyl)anthranilate <=> 1-(2-Carboxyphenylamino)-1-deoxy-D-ribulose 5-phosphate (R03509, EC 5.3.1.24). Catalysed by phosphoribosylanthranilate isomerase: AYR47_27495.
Step 4: 1-(2-Carboxyphenylamino)-1-deoxy-D-ribulose 5-phosphate => Indoleglycerol phosphate. 1-(2-Carboxyphenylamino)-1-deoxy-D-ribulose 5-phosphate <=> Indoleglycerol phosphate + CO2 + H2O (R03508, EC 4.1.1.48). Catalysed by indole-3-glycerol phosphate synthase: trpC (AYR47_03970).
Step 5: Indoleglycerol phosphate => L-Tryptophan. L-Serine + Indoleglycerol phosphate <=> L-Tryptophan + D-Glyceraldehyde 3-phosphate + H2O (R02722, EC 4.2.1.20). Catalysed by tryptophan synthase alpha chain: trpA (AYR47_07245); tryptophan synthase beta chain: AYR47_07250.

## Ornithine biosynthesis, glutamate => ornithine (module M00028, complete in this genome)
Step 1: L-Glutamate => N-Acetyl-L-glutamate. Acetyl-CoA + L-Glutamate <=> CoA + N-Acetyl-L-glutamate (R00259, EC 2.3.1.1). Catalysed by glutamate N-acetyltransferase / amino-acid N-acetyltransferase: argJ (AYR47_00580); amino-acid N-acetyltransferase: AYR47_05490; N-acetylglutamate synthase: AYR47_24715.
Step 2: N-Acetyl-L-glutamate => N-Acetyl-L-glutamate 5-phosphate. ATP + N-Acetyl-L-glutamate <=> ADP + N-Acetyl-L-glutamate 5-phosphate (R02649, EC 2.7.2.8). Catalysed by acetylglutamate kinase: AYR47_06085.
Step 3: N-Acetyl-L-glutamate 5-phosphate => N-Acetyl-L-glutamate 5-semialdehyde. N-Acetyl-L-glutamate 5-semialdehyde + Orthophosphate + NADP+ <=> N-Acetyl-L-glutamate 5-phosphate + NADPH + H+ (R03443, EC 1.2.1.38). Catalysed by N-acetyl-gamma-glutamyl-phosphate reductase: AYR47_03910.
Step 4: N-Acetyl-L-glutamate 5-semialdehyde => N-Acetylornithine. N-Acetylornithine + 2-Oxoglutarate <=> N-Acetyl-L-glutamate 5-semialdehyde + L-Glutamate (R02283, EC 2.6.1.11). Catalysed by acetylornithine/N-succinyldiaminopimelate aminotransferase: AYR47_04205, AYR47_15275.
Step 5: N-Acetylornithine => L-Ornithine. N-Acetylornithine + H2O <=> Acetate + L-Ornithine (R00669, EC 3.5.1.16). Catalysed by acetylornithine deacetylase: AYR47_05495, AYR47_24775, AYR47_27990. Alternatively: N-Acetylornithine + L-Glutamate <=> L-Ornithine + N-Acetyl-L-glutamate (R02282, EC 2.3.1.35). Catalysed by glutamate N-acetyltransferase / amino-acid N-acetyltransferase: argJ.

## Glycolysis, core module involving three-carbon compounds (module M00002, complete in this genome)
Step 1: Glycerone phosphate <=> D-Glyceraldehyde 3-phosphate. D-Glyceraldehyde 3-phosphate <=> Glycerone phosphate (R01015, EC 5.3.1.1). Catalysed by triosephosphate isomerase (TIM): AYR47_02190.
Step 2: D-Glyceraldehyde 3-phosphate <=> 3-Phospho-D-glyceroyl phosphate. D-Glyceraldehyde 3-phosphate + Orthophosphate + NAD+ <=> 3-Phospho-D-glyceroyl phosphate + NADH + H+ (R01061, EC 1.2.1.12). Catalysed by glyceraldehyde 3-phosphate dehydrogenase (phosphorylating): gapA (AYR47_00735), AYR47_15090.
Step 3: 3-Phospho-D-glyceroyl phosphate <=> 3-Phospho-D-glycerate. ATP + 3-Phospho-D-glycerate <=> ADP + 3-Phospho-D-glyceroyl phosphate (R01512, EC 2.7.2.3). Catalysed by phosphoglycerate kinase: AYR47_04695.
Step 4: 3-Phospho-D-glycerate <=> 2-Phospho-D-glycerate. 2-Phospho-D-glycerate <=> 3-Phospho-D-glycerate (R01518, EC 5.4.2.12). Catalysed by 2,3-bisphosphoglycerate-independent phosphoglycerate mutase: AYR47_08820.
Step 5: 2-Phospho-D-glycerate <=> Phosphoenolpyruvate. 2-Phospho-D-glycerate <=> Phosphoenolpyruvate + H2O (R00658, EC 4.2.1.11). Catalysed by enolase 1/2/3: eno (AYR47_13655).
Step 6: Phosphoenolpyruvate => Pyruvate. ATP + Pyruvate <=> ADP + Phosphoenolpyruvate (R00200, EC 2.7.1.40). Catalysed by pyruvate kinase: AYR47_00660, AYR47_16145.

## Threonine biosynthesis, aspartate => homoserine => threonine (module M00018, complete in this genome)
Step 1: L-Aspartate => 4-Phospho-L-aspartate. ATP + L-Aspartate <=> ADP + 4-Phospho-L-aspartate (R00480, EC 2.7.2.4). Catalysed by aspartate kinase: AYR47_30535.
Step 2: 4-Phospho-L-aspartate => L-Aspartate 4-semialdehyde. L-Aspartate 4-semialdehyde + Orthophosphate + NADP+ <=> 4-Phospho-L-aspartate + NADPH + H+ (R02291, EC 1.2.1.11). Catalysed by aspartate-semialdehyde dehydrogenase: AYR47_27515.
Step 3: L-Aspartate 4-semialdehyde => L-Homoserine. L-Homoserine + NAD+ <=> L-Aspartate 4-semialdehyde + NADH + H+ (R01773, EC 1.1.1.3). Catalysed by homoserine dehydrogenase: AYR47_00935. Alternatively: L-Homoserine + NADP+ <=> L-Aspartate 4-semialdehyde + NADPH + H+ (R01775, EC 1.1.1.3). Catalysed by homoserine dehydrogenase: AYR47_00935.
Step 4: L-Homoserine => O-Phospho-L-homoserine. ATP + L-Homoserine <=> ADP + O-Phospho-L-homoserine (R01771, EC 2.7.1.39). Catalysed by phosphoserine / homoserine phosphotransferase: thrH (AYR47_29975); homoserine kinase type II: AYR47_07460.
Step 5: O-Phospho-L-homoserine => L-Threonine. O-Phospho-L-homoserine + H2O <=> L-Threonine + Orthophosphate (R01466, EC 4.2.3.1). Catalysed by threonine synthase: AYR47_00930.

## Pentose phosphate pathway, non-oxidative phase, fructose-6P => ribose-5P (module M00007, complete in this genome)
Step 1: D-Fructose 6-phosphate + D-Glyceraldehyde 3-phosphate <=> D-Erythrose 4-phosphate + D-Xylulose 5-phosphate (R01067, EC 2.2.1.1). Catalysed by transketolase: AYR47_04705, AYR47_15505, AYR47_24455.
Step 2: D-Erythrose 4-phosphate + D-Fructose 6-phosphate <=> Sedoheptulose 7-phosphate + D-Glyceraldehyde 3-phosphate. Sedoheptulose 7-phosphate + D-Glyceraldehyde 3-phosphate <=> D-Erythrose 4-phosphate + D-Fructose 6-phosphate (R08575, EC 2.2.1.2). Catalysed by transaldolase: AYR47_15180, AYR47_17150.
Step 3: Sedoheptulose 7-phosphate + D-Glyceraldehyde 3-phosphate <=> D-Ribose 5-phosphate + D-Xylulose 5-phosphate (R01641, EC 2.2.1.1). Catalysed by transketolase: AYR47_04705, AYR47_15505, AYR47_24455.
Step 4: D-Xylulose 5-phosphate <=> D-Ribulose 5-phosphate. D-Ribulose 5-phosphate <=> D-Xylulose 5-phosphate (R01529, EC 5.1.3.1). Catalysed by ribulose-phosphate 3-epimerase: AYR47_03995.
Step 5: D-Ribulose 5-phosphate <=> D-Ribose 5-phosphate. D-Ribose 5-phosphate <=> D-Ribulose 5-phosphate (R01056, EC 5.3.1.6). Catalysed by ribose 5-phosphate isomerase A: AYR47_05305; ribose 5-phosphate isomerase B: AYR47_18475.

## Serine biosynthesis, glycerate-3P => serine (module M00020, complete in this genome)
Step 1: 3-Phospho-D-glycerate <=> 3-Phosphonooxypyruvate. 3-Phospho-D-glycerate + NAD+ <=> 3-Phosphonooxypyruvate + NADH + H+ (R01513, EC 1.1.1.95). Catalysed by D-3-phosphoglycerate dehydrogenase / 2-oxoglutarate reductase: AYR47_05330.
Step 2: 3-Phosphonooxypyruvate <=> O-Phospho-L-serine. O-Phospho-L-serine + 2-Oxoglutarate <=> 3-Phosphonooxypyruvate + L-Glutamate (R04173, EC 2.6.1.52). Catalysed by phosphoserine aminotransferase: AYR47_15370.
Step 3: O-Phospho-L-serine => L-Serine. O-Phospho-L-serine + H2O <=> L-Serine + Orthophosphate (R00582, EC 3.1.3.3). Catalysed by phosphoserine phosphatase: AYR47_09715; phosphoserine / homoserine phosphotransferase: thrH.

## Phenylalanine biosynthesis, chorismate => phenylpyruvate => phenylalanine (module M00024, complete in this genome)
Step 1: Chorismate <=> Prephenate (R01715, EC 5.4.99.5). Catalysed by chorismate mutase: AYR47_08865; chorismate mutase / prephenate dehydratase: AYR47_15375.
Step 2: Prephenate => Phenylpyruvate. Prephenate <=> Phenylpyruvate + H2O + CO2 (R01373, EC 4.2.1.51, 4.2.1.91). Catalysed by cyclohexadienyl dehydratase: AYR47_14835; chorismate mutase / prephenate dehydratase: AYR47_15375.
Step 3: Phenylpyruvate => L-Phenylalanine. L-Phenylalanine + 2-Oxoglutarate <=> Phenylpyruvate + L-Glutamate (R00694, EC 2.6.1.1, 2.6.1.57, 2.6.1.9). Catalysed by aspartate aminotransferase: AYR47_17325, AYR47_21555; aspartate aminotransferase: AYR47_29000; histidinol-phosphate aminotransferase: AYR47_01530, AYR47_11795, AYR47_15380; aromatic-amino-acid transaminase: AYR47_27615.

## Tyrosine biosynthesis, chorismate => arogenate => tyrosine (module M00040, complete in this genome)
Step 1: Chorismate => Prephenate. Reaction R01715 (AYR47_08865, AYR47_15375), as in step 1 of module M00024.
Step 2: Prephenate => L-Arogenate. Oxaloacetate + L-Arogenate <=> L-Aspartate + Prephenate (R01731, EC 2.6.1.57). Catalysed by aromatic-amino-acid transaminase: AYR47_27615.
Step 3: L-Arogenate => L-Tyrosine. L-Arogenate + NAD+ <=> L-Tyrosine + CO2 + NADH + H+ (R00732, EC 1.3.1.43). Catalysed by cyclohexadieny/prephenate dehydrogenase / 3-phosphoshikimate 1-carboxyvinyltransferase: AYR47_15385.

## Citrate cycle, first carbon oxidation, oxaloacetate => 2-oxoglutarate (module M00010, complete in this genome)
Step 1: Oxaloacetate + Acetyl-CoA => Citrate. Citrate + CoA <=> Acetyl-CoA + H2O + Oxaloacetate (R00351, EC 2.3.3.1, 2.3.3.5). Catalysed by citrate synthase: gltA (AYR47_16230); 2-methylcitrate synthase: AYR47_29940.
Step 2: Citrate => Isocitrate. Citrate <=> cis-Aconitate + H2O (R01325, EC 4.2.1.3). Catalysed by aconitate hydratase: AYR47_14975, AYR47_19940. Then: Isocitrate <=> cis-Aconitate + H2O (R01900, EC 4.2.1.3). Catalysed by aconitate hydratase: AYR47_14975, AYR47_19940. Alternatively: Citrate <=> Isocitrate (R01324, EC 4.2.1.3). Catalysed by aconitate hydratase: AYR47_14975, AYR47_19940.
Step 3: Isocitrate => 2-Oxoglutarate. Isocitrate + NADP+ <=> Oxalosuccinate + NADPH + H+ (R01899, EC 1.1.1.42). Catalysed by isocitrate dehydrogenase: AYR47_25565, AYR47_25570. Then: Oxalosuccinate <=> 2-Oxoglutarate + CO2 (R00268, EC 1.1.1.42). Catalysed by isocitrate dehydrogenase: AYR47_25565, AYR47_25570. Alternatively: Isocitrate + NADP+ <=> 2-Oxoglutarate + CO2 + NADPH + H+ (R00267, EC 1.1.1.42). Catalysed by isocitrate dehydrogenase: AYR47_25565, AYR47_25570.

## Proline biosynthesis, glutamate => proline (module M00015, complete in this genome)
Step 1: L-Glutamate => L-Glutamyl 5-phosphate. ATP + L-Glutamate <=> ADP + L-Glutamyl 5-phosphate (R00239, EC 2.7.2.11). Catalysed by glutamate 5-kinase: AYR47_01710.
Step 2: L-Glutamyl 5-phosphate => L-Glutamate 5-semialdehyde. L-Glutamate 5-semialdehyde + Orthophosphate + NADP+ <=> L-Glutamyl 5-phosphate + NADPH + H+ (R03313, EC 1.2.1.41). Catalysed by glutamate-5-semialdehyde dehydrogenase: AYR47_03225.
Step 3: L-Glutamate 5-semialdehyde => (S)-1-Pyrroline-5-carboxylate. L-Glutamate 5-semialdehyde <=> (S)-1-Pyrroline-5-carboxylate + H2O (R03314). Non-enzymatic.
Step 4: (S)-1-Pyrroline-5-carboxylate => L-Proline. L-Proline + NADP+ <=> (S)-1-Pyrroline-5-carboxylate + NADPH + H+ (R01251, EC 1.5.1.2). Catalysed by pyrroline-5-carboxylate reductase: AYR47_04990, AYR47_23470.

## Arginine biosynthesis, ornithine => arginine (module M00844, complete in this genome)
Step 1: Carbamoyl phosphate + L-Ornithine => L-Citrulline. Carbamoyl phosphate + L-Ornithine <=> Orthophosphate + L-Citrulline (R01398, EC 2.1.3.3). Catalysed by ornithine carbamoyltransferase: AYR47_13020, AYR47_31295.
Step 2: L-Citrulline + L-Aspartate => N-(L-Arginino)succinate. ATP + L-Citrulline + L-Aspartate <=> AMP + Diphosphate + N-(L-Arginino)succinate (R01954, EC 6.3.4.5). Catalysed by argininosuccinate synthase: AYR47_13065.
Step 3: N-(L-Arginino)succinate => L-Arginine + Fumarate. N-(L-Arginino)succinate <=> Fumarate + L-Arginine (R01086, EC 4.3.2.1). Catalysed by argininosuccinate lyase: AYR47_05855, AYR47_24645, AYR47_30655.

## Cysteine biosynthesis, serine => cysteine (module M00021, complete in this genome)
Step 1: L-Serine => O-Acetyl-L-serine. L-Serine + Acetyl-CoA <=> O-Acetyl-L-serine + CoA (R00586, EC 2.3.1.30). Catalysed by serine O-acetyltransferase: AYR47_08290, AYR47_29915.
Step 2: O-Acetyl-L-serine + Hydrogen sulfide => L-Cysteine. O-Acetyl-L-serine + Hydrogen sulfide <=> L-Cysteine + Acetate (R00897, EC 2.5.1.47). Catalysed by cysteine synthase: AYR47_13910, AYR47_14965, AYR47_29910.

## Cysteine biosynthesis, homocysteine + serine => cysteine (module M00338, complete in this genome)
Step 1: L-Serine + L-Homocysteine => L-Cystathionine. L-Serine + L-Homocysteine <=> L-Cystathionine + H2O (R01290, EC 4.2.1.22). Catalysed by cystathionine beta-synthase: AYR47_23525.
Step 2: L-Cystathionine => L-Cysteine. L-Cystathionine + H2O <=> L-Cysteine + Ammonia + 2-Oxobutanoate (R01001, EC 4.4.1.1). Catalysed by cystathionine gamma-lyase: AYR47_23530.

## Methionine biosynthesis, aspartate => homoserine => methionine (module M00017, partly present)
Step 1: L-Aspartate => 4-Phospho-L-aspartate. Reaction R00480 (AYR47_30535), as in step 1 of module M00018.
Step 2: 4-Phospho-L-aspartate => L-Aspartate 4-semialdehyde. Reaction R02291 (AYR47_27515), as in step 2 of module M00018.
Step 3: L-Aspartate 4-semialdehyde => L-Homoserine. Reaction R01773 (AYR47_00935), as in step 3 of module M00018. Alternatively: Reaction R01775 (AYR47_00935), as in step 3 of module M00018.
Step 4: L-Homoserine => O-Succinyl-L-homoserine. Succinyl-CoA + L-Homoserine <=> CoA + O-Succinyl-L-homoserine (R01777, EC 2.3.1.46). Catalysed by homoserine O-acetyltransferase/O-succinyltransferase: metX (AYR47_05000).
Step 5: O-Succinyl-L-homoserine => L-Cystathionine. Reaction R03260. No gene is listed for this step.
Step 6: From the product of step 3: L-Homoserine => O-Phospho-L-homoserine. Reaction R01771 (thrH, AYR47_07460), as in step 4 of module M00018.
Step 7: O-Phospho-L-homoserine => L-Cystathionine. Reaction R13363. No gene is listed for this step.
Step 8: L-Cystathionine => L-Homocysteine. L-Cystathionine + H2O <=> L-Homocysteine + Ammonia + Pyruvate (R01286, EC 4.4.1.13). Catalysed by cysteine-S-conjugate beta-lyase: AYR47_21585; cysteine-S-conjugate beta-lyase: AYR47_21520.
Step 9: L-Homocysteine => L-Methionine. 5-Methyltetrahydrofolate + L-Homocysteine <=> Tetrahydrofolate + L-Methionine (R00946, EC 2.1.1.13). Catalysed by 5-methyltetrahydrofolate--homocysteine methyltransferase: AYR47_20150. Alternatively: 5-Methyltetrahydropteroyltri-L-glutamate + L-Homocysteine <=> Tetrahydropteroyltri-L-glutamate + L-Methionine (R04405, EC 2.1.1.14). Catalysed by 5-methyltetrahydropteroyltriglutamate--homocysteine methyltransferase: AYR47_28195.

## Lysine biosynthesis, succinyl-DAP pathway, aspartate => lysine (module M00016, partly present)
Step 1: L-Aspartate => 4-Phospho-L-aspartate. Reaction R00480 (AYR47_30535), as in step 1 of module M00018.
Step 2: 4-Phospho-L-aspartate => L-Aspartate 4-semialdehyde. Reaction R02291 (AYR47_27515), as in step 2 of module M00018.
Step 3: L-Aspartate 4-semialdehyde => (2S,4S)-4-Hydroxy-2,3,4,5-tetrahydrodipicolinate. L-Aspartate 4-semialdehyde + Pyruvate <=> (2S,4S)-4-Hydroxy-2,3,4,5-tetrahydrodipicolinate + H2O (R10147, EC 4.3.3.7). Catalysed by 4-hydroxy-tetrahydrodipicolinate synthase: AYR47_14280, AYR47_14590, AYR47_23515.
Step 4: (2S,4S)-4-Hydroxy-2,3,4,5-tetrahydrodipicolinate => 2,3,4,5-Tetrahydrodipicolinate. Reaction R04198 or R04199. No gene is listed for this step.
Step 5: 2,3,4,5-Tetrahydrodipicolinate => N-Succinyl-2-L-amino-6-oxoheptanedioate. Succinyl-CoA + 2,3,4,5-Tetrahydrodipicolinate + H2O <=> CoA + N-Succinyl-2-L-amino-6-oxoheptanedioate (R04365, EC 2.3.1.117). Catalysed by 2,3,4,5-tetrahydropyridine-2,6-dicarboxylate N-succinyltransferase: AYR47_13525.
Step 6: N-Succinyl-2-L-amino-6-oxoheptanedioate => N-Succinyl-LL-2,6-diaminoheptanedioate. N-Succinyl-LL-2,6-diaminoheptanedioate + 2-Oxoglutarate <=> N-Succinyl-2-L-amino-6-oxoheptanedioate + L-Glutamate (R04475, EC 2.6.1.17). Catalysed by acetylornithine/N-succinyldiaminopimelate aminotransferase: AYR47_04205, AYR47_15275; N-succinyldiaminopimelate aminotransferase: AYR47_13540.
Step 7: N-Succinyl-LL-2,6-diaminoheptanedioate => LL-2,6-Diaminoheptanedioate. N-Succinyl-LL-2,6-diaminoheptanedioate + H2O <=> Succinate + LL-2,6-Diaminoheptanedioate (R02734, EC 3.5.1.18). Catalysed by succinyl-diaminopimelate desuccinylase: AYR47_13500.
Step 8: LL-2,6-Diaminoheptanedioate <=> meso-2,6-Diaminoheptanedioate (R02735, EC 5.1.1.7). Catalysed by diaminopimelate epimerase: AYR47_05900, AYR47_17220, AYR47_24825.
Step 9: meso-2,6-Diaminoheptanedioate => L-Lysine. meso-2,6-Diaminoheptanedioate <=> L-Lysine + CO2 (R00451, EC 4.1.1.20). Catalysed by diaminopimelate decarboxylase: AYR47_05895.

## Tyrosine biosynthesis, chorismate => HPP => tyrosine (module M00025, partly present)
Step 1: Chorismate => Prephenate. Reaction R01715 (AYR47_08865, AYR47_15375), as in step 1 of module M00024.
Step 2: Prephenate => 3-(4-Hydroxyphenyl)pyruvate. Prephenate + NAD+ <=> 3-(4-Hydroxyphenyl)pyruvate + CO2 + NADH + H+ (R01728, EC 1.3.1.12). Catalysed by cyclohexadieny/prephenate dehydrogenase / 3-phosphoshikimate 1-carboxyvinyltransferase: AYR47_15385.
Step 3: 3-(4-Hydroxyphenyl)pyruvate => L-Tyrosine. L-Tyrosine + 2-Oxoglutarate <=> 3-(4-Hydroxyphenyl)pyruvate + L-Glutamate (R00734, EC 2.6.1.1, 2.6.1.57, 2.6.1.9). Catalysed by aspartate aminotransferase: AYR47_17325, AYR47_21555; aspartate aminotransferase: AYR47_29000; histidinol-phosphate aminotransferase: AYR47_01530, AYR47_11795, AYR47_15380; aromatic-amino-acid transaminase: AYR47_27615.

## Isoleucine biosynthesis, pyruvate => 2-oxobutanoate (module M00535, partly present)
Step 1: Pyruvate => (R)-2-Methylmalate. Reaction R07399. No gene is listed for this step.
Step 2: (R)-2-Methylmalate => 2-Methylmaleate. (R)-2-Methylmalate <=> 2-Methylmaleate + H2O (R03896, EC 4.2.1.35). Catalysed by 3-isopropylmalate/(R)-2-methylmalate dehydratase large subunit: AYR47_16805, AYR47_27535; 3-isopropylmalate/(R)-2-methylmalate dehydratase small subunit: AYR47_16810, AYR47_27530.
Step 3: 2-Methylmaleate => D-erythro-3-Methylmalate. 2-Methylmaleate + H2O <=> D-erythro-3-Methylmalate (R03898, EC 4.2.1.35). Catalysed by 3-isopropylmalate/(R)-2-methylmalate dehydratase large subunit: AYR47_16805, AYR47_27535; 3-isopropylmalate/(R)-2-methylmalate dehydratase small subunit: AYR47_16810, AYR47_27530.
Step 4: D-erythro-3-Methylmalate => 2-Oxobutanoate. 2-Oxobutanoate + CO2 + NADH + H+ <=> D-erythro-3-Methylmalate + NAD+ (R00994, EC 1.1.1.85). Catalysed by 3-isopropylmalate dehydrogenase: AYR47_27520.

## Further reactions
- N-Acetyl-L-citrulline => L-Citrulline. N-Acetyl-L-citrulline + H2O <=> Acetate + L-Citrulline (R09107, EC 3.5.1.16). Catalysed by acetylornithine deacetylase: AYR47_05495, AYR47_24775, AYR47_27990.
- L-Threonine => 2-Oxobutanoate. L-Threonine <=> 2-Oxobutanoate + Ammonia (R00996, EC 4.3.1.19). Catalysed by threonine dehydratase: AYR47_05300.
- L-Methionine => S-Adenosyl-L-methionine. Orthophosphate + Diphosphate + S-Adenosyl-L-methionine <=> ATP + L-Methionine + H2O (R00177, EC 2.5.1.6). Catalysed by S-adenosylmethionine synthetase: AYR47_04715.
- D-Fructose 1,6-bisphosphate <=> D-Glyceraldehyde 3-phosphate. D-Fructose 1,6-bisphosphate <=> Glycerone phosphate + D-Glyceraldehyde 3-phosphate (R01068, EC 4.1.2.13). Catalysed by fructose-bisphosphate aldolase, class II: AYR47_04680.
- L-Arogenate => L-Phenylalanine. L-Arogenate <=> L-Phenylalanine + H2O + CO2 (R00691, EC 4.2.1.51, 4.2.1.91). Catalysed by cyclohexadienyl dehydratase: AYR47_14835; chorismate mutase / prephenate dehydratase: AYR47_15375.
- D-Ribose 5-phosphate => 5-Phospho-alpha-D-ribose 1-diphosphate. ATP + D-Ribose 5-phosphate <=> AMP + 5-Phospho-alpha-D-ribose 1-diphosphate (R01049, EC 2.7.6.1). Catalysed by ribose-phosphate pyrophosphokinase: AYR47_10940.
- L-Aspartate 4-semialdehyde => L-2,4-Diaminobutanoate. L-Glutamate + L-Aspartate 4-semialdehyde <=> 2-Oxoglutarate + L-2,4-Diaminobutanoate (R06977, EC 2.6.1.76). Catalysed by diaminobutyrate-2-oxoglutarate transaminase: AYR47_28580.
- Pyruvate => Oxaloacetate. ATP + Pyruvate + HCO3- <=> ADP + Orthophosphate + Oxaloacetate (R00344, EC 6.4.1.1). Catalysed by pyruvate carboxylase subunit A: AYR47_06520; pyruvate carboxylase subunit B: AYR47_06515.
- 3-Methyl-2-oxobutanoic acid => alpha-Isopropylmalate. alpha-Isopropylmalate + CoA <=> Acetyl-CoA + 3-Methyl-2-oxobutanoic acid + H2O (R01213, EC 2.3.3.13). Catalysed by 2-isopropylmalate synthase: AYR47_01165.
- alpha-Isopropylmalate => (2R,3S)-3-Isopropylmalate. (2R,3S)-3-Isopropylmalate <=> alpha-Isopropylmalate (R10170, EC 4.2.1.33). Catalysed by 3-isopropylmalate/(R)-2-methylmalate dehydratase large subunit: AYR47_16805, AYR47_27535; 3-isopropylmalate/(R)-2-methylmalate dehydratase small subunit: AYR47_16810, AYR47_27530.
- (2R,3S)-3-Isopropylmalate => 4-Methyl-2-oxopentanoate. (2R,3S)-3-Isopropylmalate + NAD+ <=> 4-Methyl-2-oxopentanoate + CO2 + NADH + H+ (R10052, EC 1.1.1.85). Catalysed by 3-isopropylmalate dehydrogenase: AYR47_27520.
- L-Aspartate <=> Oxaloacetate. L-Aspartate + 2-Oxoglutarate <=> Oxaloacetate + L-Glutamate (R00355, EC 2.6.1.1). Catalysed by aspartate aminotransferase: AYR47_17325, AYR47_21555; aspartate aminotransferase: AYR47_29000.
- L-Glutamate => L-Glutamine. ATP + L-Glutamate + Ammonia <=> ADP + Orthophosphate + L-Glutamine (R00253, EC 6.3.1.2). Catalysed by glutamine synthetase: AYR47_05425, AYR47_05435, glnA (AYR47_08870), AYR47_14840, AYR47_17780, AYR47_19630.
- L-Glutamine => L-Glutamate. 2 L-Glutamate + NADP+ <=> L-Glutamine + 2-Oxoglutarate + NADPH + H+ (R00114, EC 1.4.1.13). Catalysed by glutamate synthase (NADPH) large chain: gltB (AYR47_09255); glutamate synthase (NADPH) small chain: AYR47_09260.
- L-Threonine <=> Glycine. L-Threonine <=> Glycine + Acetaldehyde (R00751, EC 4.1.2.48). Catalysed by threonine aldolase: AYR47_04440, AYR47_30545.
- Glycine <=> L-Serine. 5,10-Methylenetetrahydrofolate + Glycine + H2O <=> Tetrahydrofolate + L-Serine (R00945, EC 2.1.2.1). Catalysed by glycine hydroxymethyltransferase: glyA (AYR47_02735), glyA (AYR47_04430).
- L-Serine => Pyruvate. L-Serine <=> Pyruvate + Ammonia (R00220, EC 4.3.1.17, 4.3.1.19). Catalysed by L-serine dehydratase: AYR47_04555, AYR47_12475, AYR47_31325; threonine dehydratase: AYR47_05300.
- L-Ornithine => L-Proline. L-Ornithine <=> L-Proline + Ammonia (R00671, EC 4.3.1.12). Catalysed by ornithine cyclodeaminase: AYR47_17555.
- 2-Oxoglutarate <=> L-Glutamate. L-Alanine + 2-Oxoglutarate <=> Pyruvate + L-Glutamate (R00258, EC 2.6.1.2). Catalysed by alanine-synthesizing transaminase: AYR47_15830.
- (S)-1-Pyrroline-5-carboxylate => L-Proline. L-Proline + NAD+ <=> (S)-1-Pyrroline-5-carboxylate + NADH + H+ (R01248, EC 1.5.1.2). Catalysed by pyrroline-5-carboxylate reductase: AYR47_04990, AYR47_23470.
- O-Phospho-L-serine => L-Cysteine. O-Phospho-L-serine + Hydrogen sulfide <=> L-Cysteine + Orthophosphate (R07274, EC 2.5.1.47). Catalysed by cysteine synthase: AYR47_13910, AYR47_14965, AYR47_29910.
- L-Phenylalanine => L-Tyrosine. Tetrahydrobiopterin + L-Phenylalanine + Oxygen <=> Dihydrobiopterin + L-Tyrosine + H2O (R01795, EC 1.14.16.1). Catalysed by phenylalanine-4-hydroxylase: phhA (AYR47_28990).
- O-Acetyl-L-serine => S-Sulfo-L-cysteine. O-Acetyl-L-serine + Thiosulfate <=> S-Sulfo-L-cysteine + Acetate (R03132, EC 2.5.1.144). Catalysed by S-sulfo-L-cysteine synthase (O-acetyl-L-serine-dependent): AYR47_29220.
- L-Histidinol => L-Histidine. L-Histidinol + 2 NAD+ + H2O <=> L-Histidine + 2 NADH + 2 H+ (R01158, EC 1.1.1.23). Catalysed by histidinol dehydrogenase: AYR47_11790.
- L-Leucine <=> 4-Methyl-2-oxopentanoate. L-Leucine + 2-Oxoglutarate <=> 4-Methyl-2-oxopentanoate + L-Glutamate (R01090, EC 2.6.1.42). Catalysed by branched-chain amino acid aminotransferase: AYR47_17575.

## Modules complete in this genome
- Valine/isoleucine biosynthesis, pyruvate => valine / 2-oxobutanoate => isoleucine (M00019)
- Serine biosynthesis, glycerate-3P => serine (M00020)
- Cysteine biosynthesis, serine => cysteine (M00021)
- Shikimate pathway, phosphoenolpyruvate + erythrose-4P => chorismate (M00022)
- Tryptophan biosynthesis, chorismate => tryptophan (M00023)
- Phenylalanine biosynthesis, chorismate => phenylpyruvate => phenylalanine (M00024)
- Histidine biosynthesis, PRPP => histidine (M00026)
- Ornithine biosynthesis, glutamate => ornithine (M00028)
- Tyrosine biosynthesis, chorismate => arogenate => tyrosine (M00040)
- Cysteine biosynthesis, homocysteine + serine => cysteine (M00338)
- Citrate cycle, first carbon oxidation, oxaloacetate => 2-oxoglutarate (M00010)
- Glycolysis, core module involving three-carbon compounds (M00002)
- PRPP biosynthesis, ribose-5P => PRPP (M00005)
- Pentose phosphate pathway, non-oxidative phase, fructose-6P => ribose-5P (M00007)
- Proline biosynthesis, glutamate => proline (M00015)
- Threonine biosynthesis, aspartate => homoserine => threonine (M00018)
- Isoleucine biosynthesis, threonine => 2-oxobutanoate => isoleucine (M00570)
- Leucine biosynthesis, 2-oxoisovalerate => 2-oxoisocaproate (M00432)
- Arginine biosynthesis, ornithine => arginine (M00844)
